Purine and Pyrimidine Biosynthesis in an organism or community that the file does not name
Subsystem of GCF_022693625.1 (pascalaldo/bigg_models_data), a genome-scale metabolic model of an organism or community that the file does not name. It holds 22 reactions and 30 genes.
The model file names no subsystems; reactions are grouped by the subsystem or pathway that their identifiers have in BiGG, VMH, KEGG or MetaCyc, so a group may be only a fragment of its pathway.

- L-Aspartate + GTP + IMP -> N6-(1,2-Dicarboxyethyl)-AMP + GDP + 2 H+ + Phosphate in the cytosol. Adenylosuccinate synthase (EC 6.3.4.4), encoded by CLOINNGCF_022693625_02715.
- N6-(1,2-Dicarboxyethyl)-AMP <-> AMP + Fumarate in the cytosol. Adenylsuccinate lyase (EC 4.3.2.2), encoded by CLOINNGCF_022693625_02695.
- (S)-2-[5-Amino-1-(5-phospho-D-ribosyl)imidazole-4-carboxamido]succinate <-> 5-Amino-1-(5-Phospho-D-ribosyl)imidazole-4-carboxamide + Fumarate in the cytosol. Adenylosuccinate lyase (EC 4.3.2.2), encoded by CLOINNGCF_022693625_02695.
- 10-Formyltetrahydrofolate + 5-Amino-1-(5-Phospho-D-ribosyl)imidazole-4-carboxamide <-> 5-Formamido-1-(5-phospho-D-ribosyl)imidazole-4-carboxamide + 5,6,7,8-Tetrahydrofolate in the cytosol. Phosphoribosylaminoimidazolecarboxamide formyltransferase (EC 2.1.2.3), encoded by CLOINNGCF_022693625_18770.
- H2O + IMP <-> 5-Formamido-1-(5-phospho-D-ribosyl)imidazole-4-carboxamide in the cytosol. IMP cyclohydrolase (EC 2.1.2.3, 3.5.4.10), encoded by CLOINNGCF_022693625_18770.
- 10-Formyltetrahydrofolate + N1-(5-Phospho-D-ribosyl)glycinamide <-> N2-Formyl-N1-(5-phospho-D-ribosyl)glycinamide + H+ + 5,6,7,8-Tetrahydrofolate in the cytosol. Phosphoribosylglycinamide formyltransferase (EC 2.1.2.2), encoded by CLOINNGCF_022693625_18765.
- ATP + N2-Formyl-N1-(5-phospho-D-ribosyl)glycinamide + L-Glutamine + H2O -> ADP + 2-(Formamido)-N1-(5-phospho-D-ribosyl)acetamidine + L-Glutamate + 2 H+ + Phosphate in the cytosol. Phosphoribosylformylglycinamidine synthase (EC 6.3.5.3), encoded by CLOINNGCF_022693625_18750.
- L-Aspartate + Carbamoyl phosphate -> N-Carbamoyl-L-aspartate + H+ + Phosphate in the cytosol. Aspartate carbamoyltransferase (EC 2.1.3.2), encoded by CLOINNGCF_022693625_13930 or CLOINNGCF_022693625_22980.
- (S)-Dihydroorotate + H2O <-> N-Carbamoyl-L-aspartate + H+ in the cytosol. Dihydroorotase (EC 3.5.2.3), encoded by CLOINNGCF_022693625_13930 or CLOINNGCF_022693625_17290 or CLOINNGCF_022693625_22985.
- ATP + L-Glutamine + H2O + UTP -> ADP + CTP + L-Glutamate + 2 H+ + Phosphate in the cytosol. CTP synthase (glutamine) (EC 6.3.4.2), encoded by CLOINNGCF_022693625_02700.
- (S)-Dihydroorotate + Menaquinone 8 -> Menaquinol 8 + Orotate in the cytosol. Dihydroorotic acid (menaquinone-8), encoded by CLOINNGCF_022693625_09745.
- Orotidine 5'-phosphate + Diphosphate <-> Orotate + 5-Phospho-alpha-D-ribose 1-diphosphate in the cytosol. Orotate phosphoribosyltransferase (EC 2.4.2.10), encoded by CLOINNGCF_022693625_23015.
- L-Glutamine + H2O + 5-Phospho-alpha-D-ribose 1-diphosphate -> L-Glutamate + Diphosphate + 5-Phospho-beta-D-ribosylamine in the cytosol. Glutamine phosphoribosyldiphosphate amidotransferase (EC 2.4.2.14), encoded by CLOINNGCF_022693625_04335 or CLOINNGCF_022693625_21470.
- ATP + Glycine + 5-Phospho-beta-D-ribosylamine <-> ADP + N1-(5-Phospho-D-ribosyl)glycinamide + H+ + Phosphate in the cytosol. Phosphoribosylglycinamide synthase (EC 6.3.4.13), encoded by CLOINNGCF_022693625_19920.
- ATP + Formate + N1-(5-Phospho-D-ribosyl)glycinamide -> ADP + N2-Formyl-N1-(5-phospho-D-ribosyl)glycinamide + H+ + Phosphate in the cytosol. GAR transformylase-T (EC 2.1.2.-), encoded by CLOINNGCF_022693625_13930.
- (S)-Dihydroorotate + O2 -> Hydrogen peroxide + Orotate in the cytosol. Dihydoorotic acid dehydrogenase  irreversible (EC 1.3.99.11), encoded by CLOINNGCF_022693625_23000 and CLOINNGCF_022693625_23005.
- H2O + IMP + NAD+ -> H+ + NADH + Xanthosine 5'-phosphate in the cytosol. IMP dehydrogenase (EC 1.1.1.205), encoded by CLOINNGCF_022693625_01405 or CLOINNGCF_022693625_06065.
- ATP + L-Glutamine + H2O + Xanthosine 5'-phosphate -> AMP + L-Glutamate + GMP + 2 H+ + Diphosphate in the cytosol. GMP synthase (EC 6.3.5.2), encoded by CLOINNGCF_022693625_04255 or CLOINNGCF_022693625_10040.
- DATP + GMP <-> DADP + GDP in the cytosol. Guanylate kinase  GMPdATP (EC 2.7.4.8), encoded by CLOINNGCF_022693625_00975.
- H+ + Orotidine 5'-phosphate -> CO2 + UMP in the cytosol. Orotidine-5'-phosphate decarboxylase (EC 4.1.1.23), encoded by CLOINNGCF_022693625_23010.
- 5-amino-1-(5-phospho-D-ribosyl)imidazole-4-carboxylate + L-Aspartate + ATP -> (S)-2-[5-Amino-1-(5-phospho-D-ribosyl)imidazole-4-carboxamido]succinate + ADP + H+ + Phosphate in the cytosol. Phosphoribosylaminoimidazolesuccinocarboxamide synthase (EC 6.3.2.6), encoded by CLOINNGCF_022693625_02690.
- Alpha-D-Ribose 5-phosphate + Uracil <-> H2O + Pseudouridine 5 phosphate in the cytosol. YUMP synthetase, encoded by CLOINNGCF_022693625_02815 or CLOINNGCF_022693625_18470 or (CLOINNGCF_022693625_02815 and CLOINNGCF_022693625_03165) or (CLOINNGCF_022693625_03535 and CLOINNGCF_022693625_07970 and CLOINNGCF_022693625_21045).